Path2Models BMID000000141022: Penicillin and cephalosporin biosynthesis
Organism: Oenococcus oeni (strain ATCC BAA-331 / PSU-1)
1 reaction and 1 gene.
The model assigns no subsystems; reactions are grouped by the KEGG pathway of their KEGG reaction, so a group may be only a fragment of its pathway. Arrows are two-way because the pipeline did not curate directions.

1. Penicillin amidohydrolase, EC 3.5.1.11
   H2O + penicillin ⇌ 6-aminopenicillanic acid zwitterion + fatty acid anion  (intracellular)
   Genes: MetaCyc_GHNL_1038_MONOMER
   KEGG R02170